Purine synthesis in Escherichia coli MS 187 1
Subsystem of AGORA2 Escherichia coli MS 187 1, a genome-scale metabolic model of Escherichia coli MS 187 1, version 2.01. It holds 13 reactions and 13 genes.

1. adenylsuccinate lyase (ADSL1r), EC 4.3.2.2
   N6-(1,2-Dicarboxyethyl)-AMP <-> AMP + Fumarate  (cytosol)
   Genes: (WP_000423729.1 or HMPREF9550_RS17055) or (WP_000423729.1 or HMPREF9550_RS17055)

2. adenylosuccinate lyase (ADSL2r), EC 4.3.2.2
   (S)-2-[5-Amino-1-(5-phospho-D-ribosyl)imidazole-4-carboxamido]succinate <-> 5-Amino-1-(5-Phospho-D-ribosyl)imidazole-4-carboxamide + Fumarate  (cytosol)
   Genes: (WP_000423729.1 or HMPREF9550_RS17055) or (WP_000423729.1 or HMPREF9550_RS17055)

3. Phosphoribosylaminoimidazolecarboxamide Formyltransferase (AICART), EC 2.1.2.3
   10-Formyltetrahydrofolate + 5-Amino-1-(5-Phospho-D-ribosyl)imidazole-4-carboxamide <-> 5-Formamido-1-(5-phospho-D-ribosyl)imidazole-4-carboxamide + 5,6,7,8-Tetrahydrofolate  (cytosol)
   Genes: 749547.3.1132_12.peg

4. IMP Cyclohydrolase (IMPC), EC 2.1.2.3, 3.5.4.10
   H2O + IMP <-> 5-Formamido-1-(5-phospho-D-ribosyl)imidazole-4-carboxamide  (cytosol)
   Genes: 749547.3.1132_12.peg

5. Glutamine Phosphoribosyldiphosphate Amidotransferase (GLUPRT), EC 2.4.2.14
   L-glutamine + H2O + 5-Phospho-alpha-D-ribose 1-diphosphate -> L-glutamate + Diphosphate + 5-Phospho-beta-D-ribosylamine  (cytosol)
   Genes: 749547.3.3426.peg

6. phosphoribosylglycinamide synthetase (PRAGS), EC 6.3.4.13
   ATP + Glycine + 5-Phospho-beta-D-ribosylamine -> ADP + N1-(5-Phospho-D-ribosyl)glycinamide + H+ + phosphate  (cytosol)
   Genes: 749547.3.1131.peg

7. phosphoribosylglycinamide formyltransferase, irreversible (GARFTi), EC 2.1.2.2
   10-Formyltetrahydrofolate + N1-(5-Phospho-D-ribosyl)glycinamide -> N2-Formyl-N1-(5-phospho-D-ribosyl)glycinamide + H+ + 5,6,7,8-Tetrahydrofolate  (cytosol)
   Genes: 749547.3.1180_4.peg or 749547.3.2356_3.peg

8. Phosphoribosylformylglycinamidine Synthase (PRFGS), EC 6.3.5.3
   ATP + N2-Formyl-N1-(5-phospho-D-ribosyl)glycinamide + L-glutamine + H2O -> ADP + 2-(Formamido)-N1-(5-phospho-D-ribosyl)acetamidine + L-glutamate + H+ + phosphate  (cytosol)
   Genes: 749547.3.2419_5_6.peg or 749547.3.2419_5_6.peg

9. phosphoribosylaminoimidazole synthase (PRAIS), EC 6.3.3.1
   ATP + 2-(Formamido)-N1-(5-phospho-D-ribosyl)acetamidine -> ADP + 5-amino-1-(5-phospho-D-ribosyl)imidazole + 2 H+ + phosphate  (cytosol)
   Genes: 749547.3.2355_8.peg

10. Phosphoribosylaminoimidazole carboxylase (AIRC4), EC 4.1.1.21
   5-amino-1-(5-phospho-D-ribosyl)imidazole + ATP + Bicarbonate -> 5-amino-1-(5-phospho-D-ribosyl)imidazole-4-carboxylate + ADP + H+ + phosphate  (cytosol)
   Genes: 749547.3.1399_9.peg

11. phosphoribosylaminoimidazolesuccinocarboxamide synthase (PRASCSi), EC 6.3.2.6
   5-amino-1-(5-phospho-D-ribosyl)imidazole-4-carboxylate + L-aspartate + ATP -> (S)-2-[5-Amino-1-(5-phospho-D-ribosyl)imidazole-4-carboxamido]succinate + ADP + H+ + phosphate  (cytosol)
   Genes: 749547.3.2313_10.peg

12. GAR transformylase-T (GART), EC 2.1.2.-
   ATP + Formate + N1-(5-Phospho-D-ribosyl)glycinamide -> ADP + N2-Formyl-N1-(5-phospho-D-ribosyl)glycinamide + H+ + phosphate  (cytosol)
   Genes: HMPREF9550_RS14730

13. Insosine Kinase (INSK), EC 2.7.1.73
   ATP + Inosine -> ADP + H+ + IMP  (cytosol)
   Genes: HMPREF9550_RS09075